AalgeraePRA109 (maureencarey/paradigm): Nucleotide Salvage Pathway
Organism: an organism or community that the file does not name
42 reactions and 19 genes.
The model file names no subsystems; reactions are grouped by the subsystem or pathway that their identifiers have in BiGG, VMH, KEGG or MetaCyc, so a group may be only a fragment of its pathway.

- Adenosine + ATP => ADP + AMP + H+ in the cytoplasm. Adenosine kinase (EC 2.7.1.74, 2.7.1.20), encoded by H311_00771-t26_1-p1.
- P1,P5-Bis(5'-adenosyl) pentaphosphate + H2O => ADP + ATP + 2 H+ in the cytoplasm. Ap5A hydrolase (EC 3.6.1.61), encoded by H311_02195-t26_1-p1 or H311_02348-t26_1-p1.
- ATP + Deoxyuridine => ADP + DUMP + H+ in the cytoplasm. Deoxyuridine kinase (ATP:Deoxyuridine) (EC 2.7.1.21, 2.7.1.145), encoded by H311_03906-t26_1-p1.
- ATP + DUMP => ADP + DUDP in the cytoplasm. Uridylate kinase (dUMP) (EC 2.7.4.13, 2.7.4.4, 2.7.4.9), encoded by H311_01033-t26_1-p1 or H311_04643-t26_1-p1.
- ATP + DUDP => ADP + DUTP in the cytoplasm. Nucleoside-diphosphate kinase (ATP:dUDP) (EC 2.7.4.6), encoded by H311_00771-t26_1-p1 or H311_01524-t26_1-p1 or H311_02089-t26_1-p1.
- DUTP + H2O => DUMP + H+ + Diphosphate in the cytoplasm. DUTP diphosphatase (EC 3.6.1.9, 3.6.1.-, 3.6.1.23), encoded by H311_03612-t26_1-p1.
- DUMP + 5,10-Methylenetetrahydrofolate => 7,8-Dihydrofolate + DTMP in the cytoplasm. Thymidylate synthase (EC 2.1.1.45), encoded by H311_00143-t26_1-p1 or H311_01933-t26_1-p1.
- ATP + DTMP => ADP + DTDP in the cytoplasm. DTMP kinase (EC 2.7.4.13, 2.7.4.9, 2.7.4.12), encoded by H311_01033-t26_1-p1.
- ATP + DTDP => ADP + DTTP in the cytoplasm. Nucleoside-diphosphate kinase (ATP:dTDP) (EC 2.7.4.6), encoded by H311_00771-t26_1-p1 or H311_01524-t26_1-p1 or H311_02089-t26_1-p1.
- ATP + DAMP => ADP + DADP in the cytoplasm. Deoxyadenylate kinase (EC 2.7.4.11, 2.7.4.13, 2.7.4.3), encoded by (H311_00771-t26_1-p1 and H311_00771-t26_1-p1) or H311_00771-t26_1-p1 or H311_03730-t26_1-p1.
- ATP + DADP => ADP + DATP in the cytoplasm. Nucleoside-diphosphate kinase (ATP:dADP) (EC 2.7.4.6), encoded by H311_00771-t26_1-p1 or H311_01524-t26_1-p1 or H311_02089-t26_1-p1.
- GTP + H2O => GDP + H+ + Phosphate in the cytoplasm. Nucleoside-triphosphatase (GTP) (EC 3.6.5.5, 3.6.5.4, 3.6.5.6, 3.6.5.3, 3.6.1.15, 3.6.5.2, 3.6.5.1, 3.6.1.5), encoded by H311_01881-t26_1-p1.
- ATP + Thymidine => ADP + DTMP + H+ in the cytoplasm. Thymidine kinase (ATP:thymidine) (EC 2.7.1.21, 2.7.1.145), encoded by H311_01033-t26_1-p1 or H311_03906-t26_1-p1.
- AMP + GTP => ADP + GDP in the cytoplasm. Adentylate kinase (GTP) (EC 2.7.4.10, 2.7.4.4), encoded by H311_00771-t26_1-p1 or H311_03313-t26_1-p1.
- 2 ATP + H+ => P1,P4-Bis(5'-adenosyl) tetraphosphate + Diphosphate in the cytoplasm. Ap4A synthetase (EC 2.7.7), encoded by H311_03353-t26_1-p1 or H311_05057-t26_1-p1.
- P1,P4-Bis(5'-adenosyl) tetraphosphate + H2O => 2 ADP + 2 H+ in the cytoplasm. Ap4A hydrolase (EC 3.6.1.41), encoded by H311_02195-t26_1-p1 or H311_02348-t26_1-p1.
- ATP + DGMP => ADP + DGDP in the cytoplasm. Deoxyguanylate kinase (dGMP:ATP) (EC 2.7.4.13, 2.7.4.12, 2.7.4.8), encoded by H311_03313-t26_1-p1.
- ATP + DGDP => ADP + DGTP in the cytoplasm. Nucleoside-diphosphate kinase (ATP:dGDP) (EC 2.7.4.6), encoded by H311_00771-t26_1-p1 or H311_01524-t26_1-p1 or H311_02089-t26_1-p1.
- DGTP + H2O => Deoxyguanosine + Inorganic triphosphate in the cytoplasm. Nucleoside triphosphate tripolyhydrolase (EC 3.1.5.1), no gene assigned.
- Deoxyguanosine + Phosphate <=> 2-Deoxy-D-ribose 1-phosphate + Guanine in the cytoplasm. Purine-nucleoside phosphorylase (Deoxyguanosine) (EC 2.4.2.4, 2.4.2.1), no gene assigned.
- P1,P4-Bis(5'-guanosyl) tetraphosphate + H2O => 2 GDP + 2 H+ in the cytoplasm. Gp4G hydrolase, encoded by H311_02195-t26_1-p1 or H311_02348-t26_1-p1.
- ATP + GDP => ADP + GTP in the cytoplasm. Nucleoside-diphosphate kinase (ATP:GDP) (EC 2.7.4.6), encoded by H311_00771-t26_1-p1 or H311_01524-t26_1-p1 or H311_02089-t26_1-p1.
- ATP + UDP => ADP + UTP in the cytoplasm. Nucleoside-diphosphate kinase (ATP:UDP) (EC 2.7.4.6), encoded by H311_00771-t26_1-p1 or H311_01524-t26_1-p1 or H311_02089-t26_1-p1.
- GDP + Reduced thioredoxin => DGDP + H2O + Oxidized thioredoxin in the cytoplasm. Ribonucleoside-diphosphate reductase (GDP) (EC 1.17.4.1), encoded by (H311_02600-t26_1-p1 and H311_04024-t26_1-p1) or H311_02600-t26_1-p1.
- GDP + H2O => GMP + H+ + Phosphate in the cytoplasm. Nucleoside diphosphatase  GDP (EC 3.6.1.6, 3.6.1.42, 3.6.1.5), encoded by H311_01881-t26_1-p1.
- ATP + GMP => ADP + GDP in the cytoplasm. Guanylate kinase (GMP:ATP) (EC 2.7.4.8), encoded by H311_03313-t26_1-p1.
- AMP + ATP => 2 ADP in the cytoplasm. Adenylate kinase (EC 2.7.4.3), encoded by H311_00771-t26_1-p1.
- AMP + ITP => ADP + IDP in the cytoplasm. Adentylate kinase (ITP), encoded by H311_00771-t26_1-p1.
- ATP + CMP => ADP + CDP in the cytoplasm. Cytidylate kinase (CMP) (EC 2.7.4.14, 2.7.4.25), encoded by H311_04643-t26_1-p1 or H311_04918-t26_1-p1.
- ATP + CDP => ADP + CTP in the cytoplasm. Nucleoside-diphosphate kinase (ATP:CDP) (EC 2.7.4.6), encoded by H311_00771-t26_1-p1 or H311_01524-t26_1-p1 or H311_02089-t26_1-p1.
- CTP + H2O => CDP + H+ + Phosphate in the cytoplasm. Nucleoside-triphosphatase (CTP) (EC 3.6.1.15, 3.6.1.5), encoded by H311_01881-t26_1-p1.
- CDP + Reduced thioredoxin => DCDP + H2O + Oxidized thioredoxin in the cytoplasm. Ribonucleoside-diphosphate reductase (CDP) (EC 1.17.4.1), encoded by (H311_02600-t26_1-p1 and H311_04024-t26_1-p1) or H311_02600-t26_1-p1.
- ATP + DCDP => ADP + DCTP in the cytoplasm. Nucleoside-diphosphate kinase (ATP:dCDP) (EC 2.7.4.6), encoded by H311_00771-t26_1-p1 or H311_01524-t26_1-p1 or H311_02089-t26_1-p1.
- CDP + H2O => CMP + H+ + Phosphate in the cytoplasm. CDP phosphohydrolase (EC 3.6.1.6, 3.6.1.5), encoded by H311_01881-t26_1-p1.
- ATP + DCMP => ADP + DCDP in the cytoplasm. Cytidylate kinase (dCMP) (EC 2.7.4.14, 2.7.4.13, 2.7.4.25), encoded by H311_04643-t26_1-p1 or H311_04918-t26_1-p1.
- ADP + Reduced thioredoxin => DADP + H2O + Oxidized thioredoxin in the cytoplasm. Ribonucleoside-diphosphate reductase (ADP) (EC 1.17.4.1), encoded by (H311_02600-t26_1-p1 and H311_04024-t26_1-p1) or H311_02600-t26_1-p1.
- Reduced thioredoxin + UDP => DUDP + H2O + Oxidized thioredoxin in the cytoplasm. Ribonucleoside-diphosphate reductase (UDP) (EC 1.17.4.1), encoded by (H311_02600-t26_1-p1 and H311_04024-t26_1-p1) or H311_02600-t26_1-p1.
- ADP + H2O => AMP + H+ + Phosphate in the cytoplasm. Nucleoside diphosphatase  ADP (EC 3.6.1.5), encoded by H311_01881-t26_1-p1.
- H2O + UDP => H+ + Phosphate + UMP in the cytoplasm. Nucleoside diphosphatase  UDP (EC 3.6.1.6, 3.6.1.5), encoded by H311_01881-t26_1-p1.
- ATP + UMP => ADP + UDP in the cytoplasm. UMP kinase (EC 2.7.4.14, 2.7.4.4, 2.7.4.22), encoded by H311_04643-t26_1-p1 or H311_04918-t26_1-p1.
- ADPribose + H2O => AMP + 2 H+ + Alpha-D-Ribose 5-phosphate in the cytoplasm. ADPribose diphosphatase (EC 3.6.1.13), no gene assigned.
- H2O + NAD+ + Xanthine => H+ + NADH + Urate in the cytoplasm. Xanthine dehydrogenase (EC 1.17.1.4), no gene assigned.

Genes: H311_00771-t26_1-p1, H311_02195-t26_1-p1, H311_02348-t26_1-p1, H311_03906-t26_1-p1, H311_03612-t26_1-p1, H311_01524-t26_1-p1, H311_02089-t26_1-p1, H311_02600-t26_1-p1, H311_04024-t26_1-p1, H311_01881-t26_1-p1, H311_03730-t26_1-p1, H311_03313-t26_1-p1, H311_01033-t26_1-p1, H311_04643-t26_1-p1, H311_04918-t26_1-p1, H311_03353-t26_1-p1, H311_05057-t26_1-p1, H311_00143-t26_1-p1, H311_01933-t26_1-p1